One subsystem of bin54.mdl (vicru93/Community-scale-metabolic-modelling-in-AD), a genome-scale metabolic model of an organism or community that the file does not name: 15 reactions and 26 genes.
The model file names no subsystems; reactions are grouped by the subsystem or pathway that their identifiers have in BiGG, VMH, KEGG or MetaCyc, so a group may be only a fragment of its pathway.

1. Transport of succinate, extracellular, EC 2.A.56.-.-
   Succinate [extracellular space] + H+ [extracellular space] ⇌ Succinate [cytosol] + H+ [cytosol]
   Genes: bin54.fa_assembly.RAST.CDS.1445 and bin54.fa_assembly.RAST.CDS.1445_mRNA

2. Transport of cytidine, extracellular
   H+ [extracellular space] + Cytidine [extracellular space] ⇌ H+ [cytosol] + Cytidine [cytosol]
   Genes: bin54.fa_assembly.RAST.CDS.279_mRNA and bin54.fa_assembly.RAST.CDS.279

3. potassium irreversible transport via proton symporter, EC 2.A.37.-.-
   H+ [extracellular space] + K+ [extracellular space] ⇌ H+ [cytosol] + K+ [cytosol]
   Genes: (bin54.fa_assembly.RAST.CDS.1108_mRNA and bin54.fa_assembly.RAST.CDS.1108) or (bin54.fa_assembly.RAST.CDS.1107_mRNA and bin54.fa_assembly.RAST.CDS.1107)

4. Transport of deoxyadenosine, extracellular
   H+ [extracellular space] + Deoxyadenosine [extracellular space] ⇌ H+ [cytosol] + Deoxyadenosine [cytosol]
   Genes: (bin54.fa_assembly.RAST.CDS.279_mRNA and bin54.fa_assembly.RAST.CDS.279) or (bin54.fa_assembly.RAST.CDS.279_mRNA and bin54.fa_assembly.RAST.CDS.279)

5. Uridine permease
   H+ [extracellular space] + Uridine [extracellular space] ⇌ H+ [cytosol] + Uridine [cytosol]
   Genes: bin54.fa_assembly.RAST.CDS.279_mRNA and bin54.fa_assembly.RAST.CDS.279

6. Proton sodium antiport
   H+ [cytosol] + Na+ [extracellular space] ⇌ H+ [extracellular space] + Na+ [cytosol]
   Genes: (bin54.fa_assembly.RAST.CDS.845_mRNA and bin54.fa_assembly.RAST.CDS.845) or (bin54.fa_assembly.RAST.CDS.2208_mRNA and bin54.fa_assembly.RAST.CDS.259_mRNA and bin54.fa_assembly.RAST.CDS.259 and bin54.fa_assembly.RAST.CDS.2208) or (bin54.fa_assembly.RAST.CDS.2009_mRNA and bin54.fa_assembly.RAST.CDS.2008_mRNA and bin54.fa_assembly.RAST.CDS.2009 and bin54.fa_assembly.RAST.CDS.2008) or (bin54.fa_assembly.RAST.CDS.1330_mRNA and bin54.fa_assembly.RAST.CDS.1368 and bin54.fa_assembly.RAST.CDS.1330 and bin54.fa_assembly.RAST.CDS.1368_mRNA)

7. phosphate transport in/out via three Na+ symporter, EC 2.A.58.-.-
   Phosphate [extracellular space] + 3 Na+ [extracellular space] → Phosphate [cytosol] + 3 Na+ [cytosol]
   Genes: bin54.fa_assembly.RAST.CDS.2176 and bin54.fa_assembly.RAST.CDS.2176_mRNA

8. L-fucose transport via proton symport
   H+ [extracellular space] + L-Fucose [extracellular space] ⇌ H+ [cytosol] + L-Fucose [cytosol]
   Genes: bin54.fa_assembly.RAST.CDS.2091_mRNA and bin54.fa_assembly.RAST.CDS.2091

9. deoxyuridine transport in via proton symport (periplasm)
   H+ [extracellular space] + Deoxyuridine [extracellular space] ⇌ H+ [cytosol] + Deoxyuridine [cytosol]
   Genes: bin54.fa_assembly.RAST.CDS.279_mRNA and bin54.fa_assembly.RAST.CDS.279

10. deoxyinosine transport in via proton symport (periplasm)
   H+ [extracellular space] + Deoxyinosine [extracellular space] ⇌ H+ [cytosol] + Deoxyinosine [cytosol]
   Genes: bin54.fa_assembly.RAST.CDS.279_mRNA and bin54.fa_assembly.RAST.CDS.279

11. deoxyguanosine transport in via proton symport (periplasm)
   H+ [extracellular space] + Deoxyguanosine [extracellular space] ⇌ H+ [cytosol] + Deoxyguanosine [cytosol]
   Genes: bin54.fa_assembly.RAST.CDS.279_mRNA and bin54.fa_assembly.RAST.CDS.279

12. pyruvate reversible transport via proton symport
   Pyruvate [extracellular space] + H+ [extracellular space] ⇌ Pyruvate [cytosol] + H+ [cytosol]

13. Methanol diffusion
   Methanol [extracellular space] ⇌ Methanol [cytosol]

14. acetaldehyde transport via diffusion (extracellular to periplasm)
   Acetaldehyde [cytosol] ⇌ Acetaldehyde [extracellular space]

15. NADP transporter
   NADP [extracellular space] → NADP [cytosol]

Subsystem: Transport, extracellular